# Cardiolipin Biosynthesis CL(i-13:0/14:0/i-14:0/20:0) (SMP0677394)

Organism: Rattus norvegicus
Category: Metabolite Pathway / Metabolic
Propagated by homology from SMP0231503

## Description
Cardiolipin (CL) is an important component of the inner mitochondrial membrane where it constitutes about 20% of the total lipid composition. It is essential for the optimal function of numerous enzymes that are involved in mitochondrial energy metabolism (Wikipedia). Cardiolipin biosynthesis occurs mainly in the mitochondria, but there also exists an alternative synthesis route for CDP-diacylglycerol that takes place in the endoplasmic reticulum. This second route may supplement this pathway. All membrane-localized enzymes are coloured dark green in the image. First, dihydroxyacetone phosphate (or glycerone phosphate) from glycolysis is used by the cytosolic enzyme glycerol-3-phosphate dehydrogenase [NAD(+)] to synthesize sn-glycerol 3-phosphate. Second, the mitochondrial outer membrane enzyme glycerol-3-phosphate acyltransferase esterifies an acyl-group to the sn-1 position of sn-glycerol 3-phosphate to form 1-acyl-sn-glycerol 3-phosphate (lysophosphatidic acid or LPA). Third, the enzyme 1-acyl-sn-glycerol-3-phosphate acyltransferase converts LPA into phosphatidic acid (PA or 1,2-diacyl-sn-glycerol 3-phosphate) by esterifying an acyl-group to the sn-2 position of the glycerol backbone. PA is then transferred to the inner mitochondrial membrane to continue cardiolipin synthesis. Fourth, magnesium-dependent phosphatidate cytidylyltransferase catalyzes the conversion of PA into CDP-diacylglycerol. Fifth, CDP-diacylglycerol--glycerol-3-phosphate 3-phosphatidyltransferase synthesizes phosphatidylglycerophosphate (PGP). Sixth, phosphatidylglycerophosphatase and protein-tyrosine phosphatase dephosphorylates PGP to form phosphatidylglycerol (PG). Last, cardiolipin synthase catalyzes the synthesis of cardiolipin by transferring a phosphatidyl group from a second CDP-diacylglycerol to PG. It requires a divalent metal cation cofactor.

## References
PMID 15057822, PMID 22673903, PMID 15489334, PMID 15632090